# Metabolic pathways - Hydrogenobacter thermophilus (part 5 of 5)
KEGG pathway hth01100
Organism: Hydrogenobacter thermophilus (Prokaryotes > Bacteria > Aquificota > Hydrogenobacter)
Projected from a reference pathway through KEGG orthologs, so not all of it need apply to this organism.

Further reactions
CMP <=> Cytidine. CMP + H2O <=> Cytidine + Orthophosphate (R00511, EC 3.1.3.5). Catalysed by 5'/3'-nucleotidase: surE.
CDP <=> CMP. ATP + CMP <=> ADP + CDP (R00512, EC 2.7.4.25). Catalysed by CMP/dCMP kinase: cmk (HTH_0791).
dCTP <=> dUTP. dCTP + H2O <=> dUTP + Ammonia (R02325, EC 3.5.4.13). Catalysed by dCTP deaminase: HTH_0959.
dUDP <=> dUMP. ATP + dUMP <=> ADP + dUDP (R02098, EC 2.7.4.9). Catalysed by dTMP kinase: tmk.
dUTP <=> UTP. UTP + Formate <=> dUTP + CO2 + H2O (R11635, EC 1.1.98.6). Catalysed by ribonucleoside-triphosphate reductase (formate): nrdD.
CTP <=> dCTP. CTP + Formate <=> dCTP + CO2 + H2O (R11636, EC 1.1.98.6). Catalysed by ribonucleoside-triphosphate reductase (formate): nrdD.
L-Lysine <=> (3S)-3,6-Diaminohexanoate (R00461, EC 5.4.3.2). Catalysed by lysine 2,3-aminomutase: kamA (HTH_0327).
L-Serine <=> 5,10-Methylenetetrahydromethanopterin. L-Serine + 5,6,7,8-Tetrahydromethanopterin <=> 5,10-Methylenetetrahydromethanopterin + Glycine + H2O (R09099, EC 2.1.2.1). Catalysed by glycine hydroxymethyltransferase: glyA.
Uroporphyrinogen I <=> Coproporphyrinogen I. Uroporphyrinogen I <=> Coproporphyrinogen I + 4 CO2 (R04972, EC 4.1.1.37). Catalysed by uroporphyrinogen decarboxylase: hemE.
Heme <=> Heme O. Heme + H2O + trans,trans-Farnesyl diphosphate <=> Heme O + Diphosphate (R07411, EC 2.5.1.141). Catalysed by heme o synthase: ctaB (HTH_0697).
Heme O <=> Heme A. Heme O + H2O + 2 Acceptor <=> Heme A + 2 Reduced acceptor (R07412, EC 1.17.99.9). Catalysed by heme a synthase: ctaA (HTH_0696).
Hydroxyproline <=> L-1-Pyrroline-3-hydroxy-5-carboxylate. Hydroxyproline + NAD+ <=> L-1-Pyrroline-3-hydroxy-5-carboxylate + NADH + H+ (R03291, EC 1.5.1.2). Catalysed by pyrroline-5-carboxylate reductase: proC.
Hydroxyproline <=> L-1-Pyrroline-3-hydroxy-5-carboxylate. Hydroxyproline + NADP+ <=> L-1-Pyrroline-3-hydroxy-5-carboxylate + NADPH + H+ (R03293, EC 1.5.1.2). Catalysed by pyrroline-5-carboxylate reductase: proC.
UMP <=> UTP. UTP + H2O <=> UMP + Diphosphate (R00662, EC 3.6.1.9, 3.6.1.-). Catalysed by nucleoside triphosphate diphosphatase: mazG; nucleoside triphosphate pyrophosphatase: maf.
UMP <=> Uridine. UMP + H2O <=> Uridine + Orthophosphate (R00963, EC 3.1.3.5). Catalysed by 5'/3'-nucleotidase: surE.
Thiamin diphosphate <=> Thiamin monophosphate. Thiamin diphosphate + H2O <=> Thiamin monophosphate + Orthophosphate (R00615, EC 3.6.1.15). Catalysed by nucleoside-triphosphatase: HTH_0822.
Thiamin diphosphate <=> Thiamin triphosphate. Thiamin diphosphate + ADP <=> Thiamin triphosphate + AMP (R11319, EC 2.7.4.3). Catalysed by adenylate kinase: HTH_0723.
Inositol 1-phosphate <=> myo-Inositol. Inositol 1-phosphate + H2O <=> myo-Inositol + Orthophosphate (R01185, EC 3.1.3.25). Catalysed by myo-inositol-1(or 4)-monophosphatase: HTH_1497.
Menaquinone <=> Menaquinol. Menaquinone + H+ + NADH <=> Menaquinol + NAD+ (R02964, EC 1.6.5.2). Catalysed by NAD(P)H dehydrogenase (quinone): mdaB (HTH_1759).
2-Polyprenyl-6-methoxy-1,4-benzoquinone <=> 2-Polyprenyl-3-methyl-6-methoxy-1,4-benzoquinone. 2-Polyprenyl-6-methoxy-1,4-benzoquinone + S-Adenosyl-L-methionine <=> 2-Polyprenyl-3-methyl-6-methoxy-1,4-benzoquinone + S-Adenosyl-L-homocysteine (R08774). Catalysed by demethylmenaquinone methyltransferase / 2-methoxy-6-polyprenyl-1,4-benzoquinol methylase: HTH_1625.
meso-2,6-Diaminoheptanedioate <=> UDP-N-acetylmuramoyl-L-alanyl-gamma-D-glutamyl-meso-2,6-diaminopimelate. ATP + UDP-N-acetylmuramoyl-L-alanyl-D-glutamate + meso-2,6-Diaminoheptanedioate <=> ADP + Orthophosphate + UDP-N-acetylmuramoyl-L-alanyl-gamma-D-glutamyl-meso-2,6-diaminopimelate (R02788, EC 6.3.2.13). Catalysed by UDP-N-acetylmuramoyl-L-alanyl-D-glutamate--2,6-diaminopimelate ligase: murE (HTH_1198).
UDP-N-acetylmuramoyl-L-alanyl-gamma-D-glutamyl-meso-2,6-diaminopimelate <=> UDP-N-acetylmuramoyl-L-alanyl-D-glutamyl-6-carboxy-L-lysyl-D-alanyl-D-alanine. ATP + UDP-N-acetylmuramoyl-L-alanyl-gamma-D-glutamyl-meso-2,6-diaminopimelate + D-Alanyl-D-alanine <=> ADP + Orthophosphate + UDP-N-acetylmuramoyl-L-alanyl-D-glutamyl-6-carboxy-L-lysyl-D-alanyl-D-alanine (R04617, EC 6.3.2.10). Catalysed by UDP-N-acetylmuramoyl-tripeptide--D-alanyl-D-alanine ligase: murF (HTH_1730).
UDP-N-acetylmuramoyl-L-alanyl-D-glutamyl-6-carboxy-L-lysyl-D-alanyl-D-alanine <=> Undecaprenyl-diphospho-N-acetylmuramoyl-L-alanyl-D-glutamyl-meso-2,6-diaminopimeloyl-D-alanyl-D-alanine. UDP-N-acetylmuramoyl-L-alanyl-D-glutamyl-6-carboxy-L-lysyl-D-alanyl-D-alanine + di-trans,poly-cis-Undecaprenyl phosphate <=> UMP + Undecaprenyl-diphospho-N-acetylmuramoyl-L-alanyl-D-glutamyl-meso-2,6-diaminopimeloyl-D-alanyl-D-alanine (R05630, EC 2.7.8.13). Catalysed by phospho-N-acetylmuramoyl-pentapeptide-transferase: mraY (HTH_0208).
Undecaprenyl-diphospho-N-acetylmuramoyl-L-alanyl-D-glutamyl-meso-2,6-diaminopimeloyl-D-alanyl-D-alanine <=> Undecaprenyl-diphospho-N-acetylmuramoyl-(N-acetylglucosamine)-L-alanyl-D-glutamyl-meso-2,6-diaminopimeloyl-D-alanyl-D-alanine. Undecaprenyl-diphospho-N-acetylmuramoyl-L-alanyl-D-glutamyl-meso-2,6-diaminopimeloyl-D-alanyl-D-alanine + UDP-N-acetyl-alpha-D-glucosamine <=> Undecaprenyl-diphospho-N-acetylmuramoyl-(N-acetylglucosamine)-L-alanyl-D-glutamyl-meso-2,6-diaminopimeloyl-D-alanyl-D-alanine + UDP (R05032, EC 2.4.1.227). Catalysed by UDP-N-acetylglucosamine--N-acetylmuramyl-(pentapeptide) pyrophosphoryl-undecaprenol N-acetylglucosamine transferase: murG (HTH_0599).
UDP-glucose <=> D-Glucose 1-phosphate. UDP-glucose + H2O <=> UMP + D-Glucose 1-phosphate (R00287, EC 3.6.1.9). Catalysed by nucleoside triphosphate diphosphatase: mazG.
D-Glucose + ADP-glucose <=> alpha,alpha-Trehalose. ADP-glucose + D-Glucose <=> alpha,alpha-Trehalose + ADP (R08946, EC 2.4.1.245). Catalysed by trehalose synthase: HTH_0760.
UDP-glucose <=> alpha,alpha'-Trehalose 6-phosphate. UDP-glucose + alpha-D-Glucose 6-phosphate <=> UDP + alpha,alpha'-Trehalose 6-phosphate (R02737, EC 2.4.1.15). Catalysed by trehalose 6-phosphate synthase/phosphatase: HTH_0762.
alpha,alpha'-Trehalose 6-phosphate <=> alpha,alpha-Trehalose. alpha,alpha'-Trehalose 6-phosphate + H2O <=> alpha,alpha-Trehalose + Orthophosphate (R02778, EC 3.1.3.12). Catalysed by trehalose 6-phosphate synthase/phosphatase: HTH_0762.
UDP-glucose <=> alpha,alpha-Trehalose. UDP-glucose + D-Glucose <=> alpha,alpha-Trehalose + UDP (R11306, EC 2.4.1.245). Catalysed by trehalose synthase: HTH_0760.
Nicotinate D-ribonucleotide <=> Nicotinate. Nicotinate D-ribonucleotide + Diphosphate + ADP + Orthophosphate <=> Nicotinate + 5-Phospho-alpha-D-ribose 1-diphosphate + ATP + H2O + H+ (R01724, EC 6.3.4.21). Catalysed by nicotinate phosphoribosyltransferase: pncB (HTH_1290).
Nicotinate <=> Nicotinamide. Nicotinamide + H2O <=> Nicotinate + Ammonia (R01268, EC 3.5.1.19). Catalysed by nicotinamidase/pyrazinamidase: pncA (HTH_0333).
Nicotinate D-ribonucleotide <=> Deamino-NAD+. Deamino-NAD+ + H2O <=> AMP + Nicotinate D-ribonucleotide (R03004, EC 3.6.1.9). Catalysed by nucleoside triphosphate diphosphatase: mazG.
Nicotinate D-ribonucleotide <=> Nicotinate D-ribonucleoside. Nicotinate D-ribonucleotide + H2O <=> Nicotinate D-ribonucleoside + Orthophosphate (R03346, EC 3.1.3.5). Catalysed by 5'/3'-nucleotidase: surE.
NAD+ <=> NADP+. ATP + NAD+ <=> ADP + NADP+ (R00104, EC 2.7.1.23). Catalysed by NAD+ kinase: HTH_0084.
dGDP <=> dGMP. ATP + dGMP <=> ADP + dGDP (R02090, EC 2.7.4.8). Catalysed by guanylate kinase: HTH_0165.
dCDP <=> dCMP. ATP + dCMP <=> ADP + dCDP (R01665, EC 2.7.4.25). Catalysed by CMP/dCMP kinase: cmk.
L-Alanine <=> D-Alanine (R00401, EC 5.1.1.1). Catalysed by alanine racemase: alr (HTH_0754).
Formate <=> CO2. Formate + NAD+ <=> H+ + CO2 + NADH (R00519, EC 1.17.1.9). Catalysed by formate dehydrogenase major subunit: HTH_0928, HTH_0929, fdsA (HTH_1682); formate dehydrogenase iron-sulfur subunit: HTH_0930, fdsB (HTH_1681); formate dehydrogenase subunit delta: fdsD (HTH_1683); formate dehydrogenase subunit gamma: HTH_0931, fdsG (HTH_1680).
Indole <=> L-Tryptophan. L-Serine + Indole <=> L-Tryptophan + H2O (R00674, EC 4.2.1.20). Catalysed by tryptophan synthase alpha chain: trpA; tryptophan synthase beta chain: trpB1; tryptophan synthase beta chain: trpB2.
dTTP <=> dTMP. dTTP + H2O <=> dTMP + Diphosphate (R11323, EC 3.6.1.9, 3.6.1.-). Catalysed by nucleoside triphosphate diphosphatase: mazG; nucleoside triphosphate pyrophosphatase: maf.
Thymidine <=> dTMP. dTMP + H2O <=> Thymidine + Orthophosphate (R01569, EC 3.1.3.5). Catalysed by 5'/3'-nucleotidase: surE.
7,8-Diaminononanoate <=> 8-Amino-7-(carboxyamino)nonanoate. 7,8-Diaminononanoate + CO2 <=> 8-Amino-7-(carboxyamino)nonanoate (R12933, EC 6.3.3.3). Catalysed by dethiobiotin synthetase: bioD.
Biotin <=> Biotinyl-5'-AMP. ATP + Biotin <=> Diphosphate + Biotinyl-5'-AMP (R01074, EC 6.3.4.15). Catalysed by BirA family transcriptional regulator, biotin operon repressor / biotin---[acetyl-CoA-carboxylase] ligase: birA (HTH_0096).
Biotinyl-5'-AMP <=> Holo-[carboxylase]. Biotinyl-5'-AMP + Apo-[carboxylase] <=> AMP + Holo-[carboxylase] (R05145, EC 6.3.4.15). Catalysed by BirA family transcriptional regulator, biotin operon repressor / biotin---[acetyl-CoA-carboxylase] ligase: birA.
HCO3- <=> CO2. HCO3- + H+ <=> CO2 + H2O (R10092, EC 4.2.1.1). Catalysed by carbonic anhydrase: HTH_0106.
Maltose <=> D-Glucose. Amylose + n D-Glucose <=> n Maltose (R05196, EC 2.4.1.25). Catalysed by 4-alpha-glucanotransferase: malQ.
S-Adenosyl-L-homocysteine <=> S-Inosyl-L-homocysteine. S-Adenosyl-L-homocysteine + H2O <=> S-Inosyl-L-homocysteine + Ammonia (R00193, EC 3.5.4.28). Catalysed by 5-methylthioadenosine/S-adenosylhomocysteine deaminase: HTH_0139.
4a-Hydroxytetrahydrobiopterin <=> Dihydrobiopterin. 4a-Hydroxytetrahydrobiopterin <=> Dihydrobiopterin + H2O (R04734, EC 4.2.1.96). Catalysed by 4a-hydroxytetrahydrobiopterin dehydratase: HTH_1440.
O-Acetyl-L-serine <=> S-Sulfo-L-cysteine. O-Acetyl-L-serine + Thiosulfate <=> S-Sulfo-L-cysteine + Acetate (R03132, EC 2.5.1.144). Catalysed by S-sulfo-L-cysteine synthase (O-acetyl-L-serine-dependent): cysK (HTH_0951).
(2S)-3-Sulfolactaldehyde <=> (S)-3-Sulfolactate. (2S)-3-Sulfolactaldehyde + NAD+ + H2O <=> (S)-3-Sulfolactate + NADH + H+ (R11677, EC 1.2.1.97). Catalysed by 3-sulfolactaldehyde dehydrogenase: HTH_0792.
Reduced FMN <=> Prenylated FMNH2. Dimethylallyl phosphate + Reduced FMN <=> Prenylated FMNH2 + Orthophosphate (R11225, EC 2.5.1.129). Catalysed by flavin prenyltransferase: HTH_0006.
Molybdoenzyme molybdenum cofactor <=> Guanylyl molybdenum cofactor. Molybdoenzyme molybdenum cofactor + GTP <=> Guanylyl molybdenum cofactor + Diphosphate (R11581, EC 2.7.7.77). Catalysed by molybdenum cofactor guanylyltransferase: mobA (HTH_1329).
Propanoate <=> Propanoyl-CoA. ATP + Propanoate + CoA <=> AMP + Diphosphate + Propanoyl-CoA (R00925, EC 6.2.1.1). Catalysed by acetyl-CoA synthetase: acs.
Propanoate <=> Propanoyl phosphate. ATP + Propanoate <=> ADP + Propanoyl phosphate (R01353, EC 2.7.2.1). Catalysed by acetate kinase: ackA.
myo-Inositol 4-phosphate <=> myo-Inositol. myo-Inositol 4-phosphate + H2O <=> myo-Inositol + Orthophosphate (R01186, EC 3.1.3.25). Catalysed by myo-inositol-1(or 4)-monophosphatase: HTH_1497.
3,4-Dihydroxymandelaldehyde <=> 3,4-Dihydroxyphenylethyleneglycol. 3,4-Dihydroxyphenylethyleneglycol + NAD+ <=> 3,4-Dihydroxymandelaldehyde + NADH + H+ (R04880, EC 1.1.1.1). Catalysed by alcohol dehydrogenase: HTH_0308.
3'-Phosphoadenylyl sulfate <=> Adenylyl sulfate. 3'-Phosphoadenylyl sulfate + H2O <=> Adenylyl sulfate + Orthophosphate (R00508, EC 3.1.3.7). Catalysed by bifunctional oligoribonuclease and PAP phosphatase NrnA: HTH_0840.
sn-Glycerol 3-phosphate <=> Glycerone phosphate. sn-Glycerol 3-phosphate + NAD+ <=> Glycerone phosphate + NADH + H+ (R00842, EC 1.1.1.94). Catalysed by glycerol-3-phosphate dehydrogenase (NAD(P)+): gpsA (HTH_0831).
sn-Glycerol 3-phosphate <=> Glycerone phosphate. sn-Glycerol 3-phosphate + NADP+ <=> Glycerone phosphate + NADPH + H+ (R00844, EC 1.1.1.94). Catalysed by glycerol-3-phosphate dehydrogenase (NAD(P)+): gpsA.
sn-Glycerol 3-phosphate <=> 1-Acyl-sn-glycerol 3-phosphate. Acyl phosphate + sn-Glycerol 3-phosphate <=> 1-Acyl-sn-glycerol 3-phosphate + Orthophosphate (R12241, EC 2.3.1.275). Catalysed by acyl phosphate:glycerol-3-phosphate acyltransferase: HTH_1313.
[Glycine cleavage system H]-N6-octanoyl-L-lysine <=> Dihydrolipoylprotein (R12691). Catalysed by lipoyl synthase: HTH_1873; lipoyl synthase: HTH_1871.
3-(Methylthio)propanoate <=> 1,2-Dihydroxy-5-(methylthio)pent-1-en-3-one. 1,2-Dihydroxy-5-(methylthio)pent-1-en-3-one + Oxygen <=> 3-(Methylthio)propanoate + Formate + CO (R07363, EC 1.13.11.53). Catalysed by 1,2-dihydroxy-3-keto-5-methylthiopentene dioxygenase: HTH_1580.
CDP-diacylglycerol <=> Phosphatidylglycerophosphate. CDP-diacylglycerol + sn-Glycerol 3-phosphate <=> CMP + Phosphatidylglycerophosphate (R01801, EC 2.7.8.5). Catalysed by CDP-diacylglycerol---glycerol-3-phosphate 3-phosphatidyltransferase: pgsA2 (HTH_0082).
Phosphatidylglycerophosphate <=> Phosphatidylglycerol. Phosphatidylglycerophosphate + H2O <=> Phosphatidylglycerol + Orthophosphate (R02029, EC 3.1.3.27). Catalysed by phosphatidylglycerophosphatase A: HTH_0325.
CDP-diacylglycerol + Phosphatidylglycerol <=> Cardiolipin. Phosphatidylglycerol + CDP-diacylglycerol <=> Cardiolipin + CMP (R02030, EC 2.7.8.41). Catalysed by cardiolipin synthase (CMP-forming): pgsA1 (HTH_0509).
D-Glucose 6-phosphate <=> D-Fructose 6-phosphate (R00771, EC 5.3.1.9). Catalysed by glucose/mannose-6-phosphate isomerase: pgi.
D-Glucose 6-phosphate <=> 1D-myo-Inositol 3-phosphate (R07324, EC 5.5.1.4). Catalysed by myo-inositol-1-phosphate synthase: HTH_1533.
Cys-Gly <=> Glycine + L-Cysteine. Cys-Gly + H2O <=> L-Cysteine + Glycine (R00899, EC 3.4.11.1). Catalysed by leucyl aminopeptidase: pepB (HTH_0639).
R-S-Cysteinylglycine <=> S-Substituted L-cysteine. R-S-Cysteinylglycine + H2O <=> S-Substituted L-cysteine + Glycine (R04951, EC 3.4.11.1). Catalysed by leucyl aminopeptidase: pepB.
L-Fuculose 1-phosphate <=> Glycerone phosphate. L-Fuculose 1-phosphate <=> Glycerone phosphate + (S)-Lactaldehyde (R02262, EC 4.1.2.17). Catalysed by L-fuculose-phosphate aldolase: HTH_1286.
Nitroalkane <=> Nitrite. Ethylnitronate + Oxygen + Reduced FMN <=> Acetaldehyde + Nitrite + FMN + H2O (R00025, EC 1.13.12.16). Catalysed by nitronate monooxygenase: HTH_1636.
ITP <=> IMP. ITP + H2O <=> IMP + Diphosphate (R00720, EC 3.6.1.66). Catalysed by XTP/dITP diphosphohydrolase: HTH_1872; nucleoside triphosphate diphosphatase: mazG.
ITP <=> IDP. ATP + IDP <=> ADP + ITP (R00722, EC 2.7.4.6). Catalysed by nucleoside-diphosphate kinase: ndk.
Ethanol <=> Acetaldehyde. Ethanol + NAD+ <=> Acetaldehyde + NADH + H+ (R00754, EC 1.1.1.1). Catalysed by alcohol dehydrogenase: HTH_0308.
Dolichyl phosphate D-mannose <=> GDP-mannose + Dolichyl phosphate. GDP-mannose + Dolichyl phosphate <=> GDP + Dolichyl phosphate D-mannose (R01009, EC 2.4.1.83). Catalysed by dolichol-phosphate mannosyltransferase: HTH_1654.
Acyl-[acyl-carrier protein] <=> trans-2,3-Dehydroacyl-[acyl-carrier protein]. Acyl-[acyl-carrier protein] + NADP+ <=> trans-2,3-Dehydroacyl-[acyl-carrier protein] + NADPH + H+ (R01404, EC 1.3.1.10). Catalysed by enoyl-[acyl-carrier protein] reductase I: fabI.
Deoxycytidine <=> dCMP. dCMP + H2O <=> Deoxycytidine + Orthophosphate (R01664, EC 3.1.3.5). Catalysed by 5'/3'-nucleotidase: surE.
(R)-S-Lactoylglutathione <=> (R)-Lactate. (R)-S-Lactoylglutathione + H2O <=> Glutathione + (R)-Lactate (R01736, EC 3.1.2.6). Catalysed by hydroxyacylglutathione hydrolase: HTH_1786.
Nicotinamide-beta-riboside <=> Nicotinamide D-ribonucleotide. Nicotinamide D-ribonucleotide + H2O <=> Nicotinamide-beta-riboside + Orthophosphate (R02323, EC 3.1.3.5). Catalysed by 5'/3'-nucleotidase: surE.
Nicotinamide D-ribonucleotide <=> NAD+. NAD+ + H2O <=> AMP + Nicotinamide D-ribonucleotide (R00103, EC 3.6.1.9). Catalysed by nucleoside triphosphate diphosphatase: mazG.
Nicotinamide D-ribonucleotide <=> NAD+. ATP + Nicotinamide D-ribonucleotide <=> Diphosphate + NAD+ (R00137, EC 2.7.7.18). Catalysed by nicotinate-nucleotide adenylyltransferase: nadD.
Nicotinamide D-ribonucleotide <=> Nicotinate D-ribonucleotide. Nicotinamide D-ribonucleotide + H2O <=> Nicotinate D-ribonucleotide + Ammonia (R02322, EC 3.5.1.42). Catalysed by nicotinamide-nucleotide amidase: HTH_1909.
Deoxyuridine <=> dUMP. dUMP + H2O <=> Deoxyuridine + Orthophosphate (R02102, EC 3.1.3.5). Catalysed by 5'/3'-nucleotidase: surE.
beta-D-Fructose 6-phosphate <=> alpha-D-Glucose 6-phosphate. alpha-D-Glucose 6-phosphate <=> beta-D-Fructose 6-phosphate (R02740, EC 5.3.1.9). Catalysed by glucose/mannose-6-phosphate isomerase: pgi.
2-Deoxy-D-ribose 5-phosphate <=> D-Glyceraldehyde 3-phosphate. 2-Deoxy-D-ribose 5-phosphate <=> D-Glyceraldehyde 3-phosphate + Acetaldehyde (R01066, EC 4.1.2.4). Catalysed by deoxyribose-phosphate aldolase: deoC (HTH_0811).
3-Oxoacyl-[acyl-carrier protein] <=> (3R)-3-Hydroxyacyl-[acyl-carrier protein]. (3R)-3-Hydroxyacyl-[acyl-carrier protein] + NADP+ <=> 3-Oxoacyl-[acyl-carrier protein] + NADPH + H+ (R02767, EC 1.1.1.100). Catalysed by 3-oxoacyl-[acyl-carrier protein] reductase: fabG.
(3R)-3-Hydroxyacyl-[acyl-carrier protein] <=> trans-2,3-Dehydroacyl-[acyl-carrier protein]. (3R)-3-Hydroxyacyl-[acyl-carrier protein] <=> trans-2,3-Dehydroacyl-[acyl-carrier protein] + H2O (R10208, EC 4.2.1.59). Catalysed by 3-hydroxyacyl-[acyl-carrier-protein] dehydratase: fabZ.
UDP-N-acetylmuramoyl-L-alanine <=> UDP-N-acetylmuramoyl-L-alanyl-D-glutamate. ATP + UDP-N-acetylmuramoyl-L-alanine + D-Glutamate <=> ADP + Orthophosphate + UDP-N-acetylmuramoyl-L-alanyl-D-glutamate (R02783, EC 6.3.2.9). Catalysed by UDP-N-acetylmuramoylalanine--D-glutamate ligase: murD (HTH_0074).
UDP-N-acetylmuramoyl-L-alanyl-gamma-D-glutamyl-L-lysine <=> UDPMurNAc(oyl-L-Ala-D-gamma-Glu-L-Lys-D-Ala-D-Ala). ATP + UDP-N-acetylmuramoyl-L-alanyl-gamma-D-glutamyl-L-lysine + D-Alanyl-D-alanine <=> ADP + Orthophosphate + UDPMurNAc(oyl-L-Ala-D-gamma-Glu-L-Lys-D-Ala-D-Ala) (R04573, EC 6.3.2.10). Catalysed by UDP-N-acetylmuramoyl-tripeptide--D-alanyl-D-alanine ligase: murF.
UDPMurNAc(oyl-L-Ala-D-gamma-Glu-L-Lys-D-Ala-D-Ala) <=> MurAc(oyl-L-Ala-D-gamma-Glu-L-Lys-D-Ala-D-Ala)-diphospho-undecaprenol. UDPMurNAc(oyl-L-Ala-D-gamma-Glu-L-Lys-D-Ala-D-Ala) + di-trans,poly-cis-Undecaprenyl phosphate <=> UMP + MurAc(oyl-L-Ala-D-gamma-Glu-L-Lys-D-Ala-D-Ala)-diphospho-undecaprenol (R05629, EC 2.7.8.13). Catalysed by phospho-N-acetylmuramoyl-pentapeptide-transferase: mraY.
MurAc(oyl-L-Ala-D-gamma-Glu-L-Lys-D-Ala-D-Ala)-diphospho-undecaprenol <=> Undecaprenyl-diphospho-N-acetylmuramoyl-(N-acetylglucosamine)-L-alanyl-gamma-D-glutamyl-L-lysyl-D-alanyl-D-alanine. MurAc(oyl-L-Ala-D-gamma-Glu-L-Lys-D-Ala-D-Ala)-diphospho-undecaprenol + UDP-N-acetyl-alpha-D-glucosamine <=> Undecaprenyl-diphospho-N-acetylmuramoyl-(N-acetylglucosamine)-L-alanyl-gamma-D-glutamyl-L-lysyl-D-alanyl-D-alanine + UDP (R05662, EC 2.4.1.227). Catalysed by UDP-N-acetylglucosamine--N-acetylmuramyl-(pentapeptide) pyrophosphoryl-undecaprenol N-acetylglucosamine transferase: murG.
XTP <=> Xanthosine 5'-phosphate. XTP + H2O <=> Xanthosine 5'-phosphate + Diphosphate (R02720, EC 3.6.1.66). Catalysed by XTP/dITP diphosphohydrolase: HTH_1872.
Pantetheine <=> Pantetheine 4'-phosphate. ATP + Pantetheine <=> ADP + Pantetheine 4'-phosphate (R02971, EC 2.7.1.33). Catalysed by type III pantothenate kinase: HTH_1472.
UDP-N-acetylmuramoyl-L-alanine <=> UDP-N-acetylmuramate. ATP + UDP-N-acetylmuramate + L-Alanine <=> ADP + Orthophosphate + UDP-N-acetylmuramoyl-L-alanine (R03193, EC 6.3.2.8). Catalysed by UDP-N-acetylmuramate--alanine ligase: murC (HTH_1292).
2',3'-Cyclic AMP <=> 3'-AMP. 2',3'-Cyclic AMP + H2O <=> 3'-AMP (R03537, EC 3.1.4.16). Catalysed by 2',3'-cyclic-nucleotide 2'-phosphodiesterase: HTH_0005.
3'-AMP <=> Adenosine. 3'-AMP + H2O <=> Adenosine + Orthophosphate (R01562, EC 3.1.3.6). Catalysed by 5'/3'-nucleotidase: surE.
2',3'-Cyclic UMP <=> 3'-UMP. 2',3'-Cyclic UMP + H2O <=> 3'-UMP (R03538, EC 3.1.4.16). Catalysed by 2',3'-cyclic-nucleotide 2'-phosphodiesterase: HTH_0005.
3'-UMP <=> Uridine. 3'-UMP + H2O <=> Uridine + Orthophosphate (R01877, EC 3.1.3.6). Catalysed by 5'/3'-nucleotidase: surE.
Cyanate <=> Carbamate. Cyanate + H+ + HCO3- <=> CO2 + Carbamate (R03546, EC 4.2.1.104). Catalysed by cyanate lyase: cynS (HTH_1112).
Carbamate <=> Carbamoyl phosphate. ATP + Carbamate <=> ADP + Carbamoyl phosphate (R01395, EC 6.3.5.5). Catalysed by carbamoyl-phosphate synthase large subunit: carB1, carB2; carbamoyl-phosphate synthase small subunit: carA.
D-Allose 6-phosphate <=> D-Allulose 6-phosphate (R09030, EC 5.3.1.6). Catalysed by ribose 5-phosphate isomerase B: rpiB.
Hydrogen selenide <=> Selenophosphoric acid. ATP + Hydrogen selenide + H2O <=> AMP + Selenophosphoric acid + Orthophosphate (R03595, EC 2.7.9.3). Catalysed by selenide, water dikinase: selD (HTH_1378).
Selenophosphoric acid <=> L-Selenocysteinyl-tRNA(Sec). L-Seryl-tRNA(Sec) + Selenophosphoric acid <=> L-Selenocysteinyl-tRNA(Sec) + Orthophosphate (R08219, EC 2.9.1.1). Catalysed by L-seryl-tRNA(Ser) seleniumtransferase: selA (HTH_1288).
Phylloquinone <=> Phylloquinol. Phylloquinone + NADH + H+ <=> Phylloquinol + NAD+ (R03816, EC 1.6.5.2). Catalysed by NAD(P)H dehydrogenase (quinone): mdaB.
Glutaminyl-tRNA <=> L-Glutamyl-tRNA(Gln). Glutaminyl-tRNA + L-Glutamate + Orthophosphate + ADP <=> L-Glutamyl-tRNA(Gln) + L-Glutamine + ATP + H2O (R03905, EC 6.3.5.7). Catalysed by aspartyl-tRNA(Asn)/glutamyl-tRNA(Gln) amidotransferase subunit A: gatA (HTH_1451); aspartyl-tRNA(Asn)/glutamyl-tRNA(Gln) amidotransferase subunit B: gatB (HTH_1195); aspartyl-tRNA(Asn)/glutamyl-tRNA(Gln) amidotransferase subunit C: gatC (HTH_0788).
L-Glutamyl-tRNA(Gln) <=> L-Glutamate. ATP + L-Glutamate + tRNA(Gln) <=> AMP + Diphosphate + L-Glutamyl-tRNA(Gln) (R03651, EC 6.1.1.24). Catalysed by nondiscriminating glutamyl-tRNA synthetase: glnS.
2',3'-Cyclic CMP <=> 3'-CMP. 2',3'-Cyclic CMP + H2O <=> 3'-CMP (R03929, EC 3.1.4.16). Catalysed by 2',3'-cyclic-nucleotide 2'-phosphodiesterase: HTH_0005.
3'-CMP <=> Cytidine. 3'-CMP + H2O <=> Cytidine + Orthophosphate (R02370, EC 3.1.3.6). Catalysed by 5'/3'-nucleotidase: surE.
Selenohomocysteine <=> L-Selenomethionine. Selenohomocysteine + 5-Methyltetrahydropteroyltri-L-glutamate <=> L-Selenomethionine + Tetrahydropteroyltri-L-glutamate (R09365, EC 2.1.1.14). Catalysed by 5-methyltetrahydropteroyltriglutamate--homocysteine methyltransferase: metE.
L-Selenomethionine <=> Selenomethionyl-tRNA(Met). ATP + L-Selenomethionine + tRNA(Met) <=> AMP + Diphosphate + Selenomethionyl-tRNA(Met) (R04773, EC 6.1.1.10). Catalysed by methionyl-tRNA synthetase: metG (HTH_0747).
2',3'-Cyclic GMP <=> Guanosine 3'-phosphate. 2',3'-Cyclic GMP + H2O <=> Guanosine 3'-phosphate (R05135, EC 3.1.4.16). Catalysed by 2',3'-cyclic-nucleotide 2'-phosphodiesterase: HTH_0005.
Guanosine 3'-phosphate <=> Guanosine. Guanosine 3'-phosphate + H2O <=> Guanosine + Orthophosphate (R02148, EC 3.1.3.6). Catalysed by 5'/3'-nucleotidase: surE.
trans-3-Chloroallyl aldehyde <=> trans-3-Chloro-2-propene-1-ol. trans-3-Chloro-2-propene-1-ol + NAD+ <=> trans-3-Chloroallyl aldehyde + NADH + H+ (R05233, EC 1.1.1.1). Catalysed by alcohol dehydrogenase: HTH_0308.
cis-3-Chloroallyl aldehyde <=> cis-3-Chloro-2-propene-1-ol. cis-3-Chloro-2-propene-1-ol + NAD+ <=> cis-3-Chloroallyl aldehyde + NADH + H+ (R05234, EC 1.1.1.1). Catalysed by alcohol dehydrogenase: HTH_0308.
cis-2-Chloro-4-carboxymethylenebut-2-en-1,4-olide <=> 2-Chloromaleylacetate. cis-2-Chloro-4-carboxymethylenebut-2-en-1,4-olide + H2O <=> 2-Chloromaleylacetate (R05511, EC 3.1.1.45). Catalysed by carboxymethylenebutenolidase: HTH_1817.
(R)-Lipoate <=> Lipoyl-AMP. ATP + (R)-Lipoate <=> Diphosphate + Lipoyl-AMP (R07770, EC 6.3.1.20). Catalysed by lipoate---protein ligase: HTH_1048, HTH_1271, lplA.
4-Fluoromuconolactone <=> 2-Maleylacetate. 4-Fluoromuconolactone + H2O <=> 2-Maleylacetate + Hydrofluoric acid (R08121, EC 3.1.1.45). Catalysed by carboxymethylenebutenolidase: HTH_1817.
(S)-2-Aminobutanoate <=> 2-Oxobutanoate. (S)-2-Aminobutanoate + 2-Oxoglutarate <=> 2-Oxobutanoate + L-Glutamate (R10991, EC 2.6.1.42). Catalysed by branched-chain amino acid aminotransferase: HTH_0234.
(R)-Lipoate <=> Enzyme N6-(lipoyl)lysine. ATP + (R)-Lipoate + [Lipoyl-carrier protein]-L-lysine <=> Protein N6-(lipoyl)lysine + AMP + Diphosphate (R11143, EC 6.3.1.20). Catalysed by lipoate---protein ligase: HTH_1048, HTH_1271, lplA.
Acyl-[acyl-carrier protein] <=> Acyl phosphate. Acyl-[acyl-carrier protein] + Orthophosphate <=> Acyl phosphate + Acyl-carrier protein (R12240, EC 2.3.1.274). Catalysed by phosphate acyltransferase: plsX (HTH_0802).
(R)-Lipoate <=> Lipoylprotein. ATP + (R)-Lipoate + Glycine cleavage system H <=> Lipoylprotein + AMP + Diphosphate (R12433, EC 6.3.1.20). Catalysed by lipoate---protein ligase: HTH_1048, HTH_1271, lplA.
Dihydrolipoate <=> Dihydrolipoyl-AMP. ATP + Dihydrolipoate <=> Dihydrolipoyl-AMP + Diphosphate (R12434). Catalysed by lipoate---protein ligase: HTH_1048, HTH_1271, lplA.
Acyl-[acyl-carrier protein] + Malonyl-[acyl-carrier protein] <=> 3-Oxoacyl-[acyl-carrier protein] + CO2 + Acyl-carrier protein (R02768, EC 2.3.1.179). Catalysed by 3-oxoacyl-[acyl-carrier-protein] synthase II: HTH_0246.

Other genes on the map
qcrA (HTH_1334): ubiquinol-cytochrome c reductase iron-sulfur subunit [K00411; EC 7.1.1.8]
qcrB (HTH_1333): ubiquinol-cytochrome c reductase cytochrome b subunit [K00412]
qcrC (HTH_1332): ubiquinol-cytochrome c reductase cytochrome c1 subunit [K00413]
atpB (HTH_1373): ATP synthase A chain [K02108]
atpF2 (HTH_0975): ATP synthase F0 B chain [K02109]
atpF1 (HTH_0976): ATP synthase F0 B chain [K02109]
atpE (HTH_1374): ATP synthase C chain [K02110]
atpA (HTH_0252): ATP synthase F1 alpha subunit [K02111; EC 7.1.2.2, 7.2.2.1]
atpD (HTH_0176): F0F1-type ATP synthase beta subunit [K02112; EC 7.1.2.2, 7.2.2.1]
atpH (HTH_0974): ATP synthase F1 delta chain [K02113]
atpC (HTH_1078): ATP synthase F1 epsilon subunit [K02114]
atpG1 (HTH_0175): F0F1-type ATP synthase gamma subunit [K02115]
atpG2 (HTH_0957): ATP synthase F1 gamma subunit [K02115]
cyoB (HTH_0153): heme/copper-type cytochrome/quinol oxidase subunit 1 [K02274; EC 7.1.1.9]
coxA3 (HTH_0944): cytochrome c oxidase subunit I [K02274; EC 7.1.1.9]
coxA1 (HTH_1479): cytochrome c oxidase subunit I [K02274; EC 7.1.1.9]
coxA2 (HTH_1486): cytochrome c oxidase subunit I [K02274; EC 7.1.1.9]
cyoA (HTH_0154): heme/copper-type cytochrome/quinol oxidase subunit 2 [K02275; EC 7.1.1.9]
coxB3 (HTH_0945): cytochrome c oxidase subunit II [K02275; EC 7.1.1.9]
coxB1 (HTH_1478): cytochrome c oxidase subunit II [K02275; EC 7.1.1.9]
coxB2 (HTH_1485): cytochrome c oxidase subunit II [K02275; EC 7.1.1.9]
coxC3 (HTH_0947): cytochrome c oxidase subunit III [K02276; EC 7.1.1.9]
coxC1 (HTH_1476): cytochrome c oxidase subunit III [K02276; EC 7.1.1.9]
HTH_0954: ADP-heptose:LPS heptosyltransferase [K02843; EC 2.4.99.24]
ftsI (HTH_1255): peptidoglycan glycosyltransferase [K03587; EC 3.4.16.4]
mrcA (HTH_0112): penicillin-binding protein [K05366; EC 2.4.99.28, 3.4.16.4]
HTH_0134: penicillin binding protein 2 [K05515; EC 3.4.16.4]
HTH_0632: cytochrome c [K08738]
cyc (HTH_0988): cytochrome c-552 [K08738]

Modules complete in this genome
Lysine biosynthesis, DAP aminotransferase pathway, aspartate => lysine (M00527)
Valine/isoleucine biosynthesis, pyruvate => valine / 2-oxobutanoate => isoleucine (M00019)
Tryptophan biosynthesis, chorismate => tryptophan (M00023)
Ornithine biosynthesis, glutamate => ornithine (M00028)
De novo purine biosynthesis, PRPP + glutamine => IMP (M00048)
Adenine ribonucleotide biosynthesis, IMP => ADP,ATP (M00049)
Guanine ribonucleotide biosynthesis, IMP => GDP,GTP (M00050)
Pyrimidine ribonucleotide biosynthesis, UMP => UDP/UTP,CDP/CTP (M00052)
Deoxyribonucleotide biosynthesis, ADP/GDP/CDP/UDP => dATP/dGTP/dCTP/dUTP (M00053)
beta-Oxidation, acyl-CoA synthesis (M00086)
CMP-KDO biosynthesis, ribulose-5P => CMP-KDO (M00063)
NADH:quinone oxidoreductase, prokaryotes (M00144)
Pentose phosphate pathway (Pentose phosphate cycle) (M00004)
PRPP biosynthesis, ribose-5P => PRPP (M00005)
Pentose phosphate pathway, oxidative phase, glucose-6P => ribulose-5P (M00006)
NAD biosynthesis, aspartate => quinolinate => NAD (M00115)
Pantothenate biosynthesis, valine/L-aspartate => pantothenate (M00119)
Pentose phosphate pathway, non-oxidative phase, fructose-6P => ribose-5P (M00007)
Proline biosynthesis, glutamate => proline (M00015)
Threonine biosynthesis, aspartate => homoserine => threonine (M00018)
Coenzyme A biosynthesis, pantothenate => CoA (M00120)
Biotin biosynthesis, pimeloyl-ACP/CoA => biotin (M00123)
Reductive citrate cycle (Arnon-Buchanan cycle) (M00173)
Cytochrome bc1 complex respiratory unit (M00151)
Cytochrome c oxidase, prokaryotes (M00155)
Glycine cleavage system (M00621)
Assimilatory nitrate reduction, nitrate => ammonia (M00531)
Sulfur oxidation, SOX system, thiosulfate => sulfate (M00595)
Pimeloyl-ACP biosynthesis, BioC-BioH pathway, malonyl-ACP => pimeloyl-ACP (M00572)
F-type ATPase, prokaryotes and chloroplasts (M00157)
Biotin biosynthesis, BioW pathway, pimelate => pimeloyl-CoA => biotin (M00577)
Leucine biosynthesis, 2-oxoisovalerate => 2-oxoisocaproate (M00432)
Fatty acid biosynthesis, initiation (M00082)
Fatty acid biosynthesis, elongation (M00083)
Pyruvate oxidation, pyruvate => acetyl-CoA (M00307)
Arginine biosynthesis, ornithine => arginine (M00844)
Molybdenum cofactor biosynthesis, GTP => molybdenum cofactor (M00880)
Pyrimidine deoxyribonucleotide biosynthesis, UDP => dTTP (M00938)
PreQ1 biosynthesis, GTP => 7-Aminomethyl-7-deazaguanine (M00988)
UDP-GlcA/GalA biosynthesis, UDP-Glc => UDP-GlcA => UDP-GalA (M00999)

Related pathways
Glycolysis / Gluconeogenesis; Citrate cycle (TCA cycle); Pentose phosphate pathway; Pentose and glucuronate interconversions; Fructose and mannose metabolism; Galactose metabolism; Fatty acid biosynthesis; Fatty acid degradation; Ubiquinone and other terpenoid-quinone biosynthesis; Oxidative phosphorylation; Arginine biosynthesis; Purine metabolism; Pyrimidine metabolism; Alanine, aspartate and glutamate metabolism; Glycine, serine and threonine metabolism; Monobactam biosynthesis; Cysteine and methionine metabolism; Valine, leucine and isoleucine degradation; Valine, leucine and isoleucine biosynthesis; Lysine biosynthesis; Lysine degradation; Arginine and proline metabolism; Carbapenem biosynthesis; Histidine metabolism; Tyrosine metabolism; Phenylalanine metabolism; Chlorocyclohexane and chlorobenzene degradation; Fluorobenzoate degradation; Phenylalanine, tyrosine and tryptophan biosynthesis; Novobiocin biosynthesis; beta-Alanine metabolism; Selenocompound metabolism; D-Amino acid metabolism; Glutathione metabolism; Starch and sucrose metabolism; Amino sugar and nucleotide sugar metabolism; Streptomycin biosynthesis; Lipopolysaccharide biosynthesis; O-Antigen nucleotide sugar biosynthesis; Peptidoglycan biosynthesis; Teichoic acid biosynthesis; Glycerolipid metabolism; Inositol phosphate metabolism; Glycerophospholipid metabolism; Pyruvate metabolism; Toluene degradation; Chloroalkane and chloroalkene degradation; Naphthalene degradation; Aminobenzoate degradation; Glyoxylate and dicarboxylate metabolism; Nitrotoluene degradation; Propanoate metabolism; Butanoate metabolism; C5-Branched dibasic acid metabolism; One carbon pool by folate; Methane metabolism; Carbon fixation by Calvin cycle; Other carbon fixation pathways; Thiamine metabolism; Riboflavin metabolism; Vitamin B6 metabolism; Nicotinate and nicotinamide metabolism; Pantothenate and CoA biosynthesis; Biotin metabolism; Lipoic acid metabolism; Folate biosynthesis; Porphyrin metabolism; Terpenoid backbone biosynthesis; Nitrogen metabolism; Sulfur metabolism; Biosynthesis of various plant secondary metabolites
